458253.0 (lanl/friendlyNets): Cysteine and methionine metabolism
Organism: uncultured Coprococcus sp.
18 reactions and 17 genes.
The model file names no subsystems; reactions are grouped by the subsystem or pathway that their identifiers have in BiGG, VMH, KEGG or MetaCyc, so a group may be only a fragment of its pathway.

1. acetyl-CoA:L-serine O-acetyltransferase (rxn00423_c0), EC 2.3.1.30
   Acetyl-CoA + L-Serine => CoA + O-Acetyl-L-serine  (cytosol)
   Genes: SCH66244.1

2. O3-acetyl-L-serine:hydrogen-sulfide 2-amino-2-carboxyethyltransferase (rxn00649_c0), EC 2.5.1.47, 2.5.1.65
   H2S + O-Acetyl-L-serine => Acetate + L-Cysteine  (cytosol)
   Genes: SCH15962.1

3. O-Acetyl-L-homoserine succinate-lyase (adding cysteine) (rxn02302_c0), EC 2.5.1.48
   L-Cysteine + O-Acetyl-L-homoserine <=> Acetate + H+ + Cystathionine  (cytosol)
   Genes: SCH83987.1

4. RXN-721 (rxn28338_c0)
   L-Cysteine + O-Acetyl-L-homoserine <=> (2R)-2-azaniumyl-4-{[(2R)-2-azaniumyl-2-carboxylatoethyl]sulfanyl}butanoate + Acetate + H+  (cytosol)
   Genes: SCH83987.1

5. O-Succinyl-L-homoserine succinate-lyase (adding cysteine) (rxn15395_c0), EC 2.5.1.48, 4.2.99.9
   L-Cysteine + O-Succinyl-L-homoserine <=> Succinate + H+ + (2R)-2-azaniumyl-4-{[(2R)-2-azaniumyl-2-carboxylatoethyl]sulfanyl}butanoate  (cytosol)
   Genes: SCH83987.1 or SCI31896.1 or SCH84083.1

6. L-Cysteine:2-oxoglutarate aminotransferase (rxn00647_c0), EC 2.6.1.1, 2.6.1.3
   2-Oxoglutarate + L-Cysteine <=> Mercaptopyruvate + L-Glutamate  (cytosol)
   Genes: SCI21042.1 or SCI14583.1

7. Methylthioadenosine methylthioribohydrolase (rxn01021_c0), EC 3.2.2.16, 3.2.2.9
   5-Methylthioadenosine + H2O <=> Adenine + 5-Methylthio-D-ribose  (cytosol)
   Genes: (SCH43602.1 or SCH93434.1) and (SCH43602.1 or SCH93434.1)

8. S-Adenosyl-L-homocysteine homocysteinylribohydrolase (rxn00143_c0), EC 3.2.2.9
   H2O + S-Adenosyl-homocysteine <=> Adenine + S-Ribosylhomocysteine  (cytosol)
   Genes: SCH43602.1 or SCH93434.1

9. Succinyl-CoA:L-homoserine O-succinyltransferase (rxn01304_c0), EC 2.3.1.46
   Succinyl-CoA + L-Homoserine => CoA + O-Succinyl-L-homoserine  (cytosol)
   Genes: SCH65589.1

10. O4-succinyl-L-homoserine:hydrogen sulfide S-(3-amino-3-carboxypropyl)transferase (rxn05957_c0), EC 2.5.1.-, 2.5.1.48
   O-Succinyl-L-homoserine + H2S => Succinate + Homocysteine  (cytosol)
   Genes: SCH83987.1 or SCI31896.1 or SCH84083.1

11. 5-Methyltetrahydrofolate:L-homocysteine S-methyltransferase (rxn00693_c0), EC 2.1.1.13
   Homocysteine + 5-Methyltetrahydrofolate <=> L-Methionine + Tetrahydrofolate  (cytosol)
   Genes: SCH41792.1 or SCH41745.1

12. ATP:L-methionine S-adenosyltransferase (rxn00126_c0), EC 2.5.1.6
   L-Methionine + H2O + ATP => Phosphate + PPi + S-Adenosyl-L-methionine + H+  (cytosol)
   Genes: SCH08909.1 or SCH05059.1 or SCH86344.1 or SCH59838.1

13. L-methionine:oxidized-thioredoxin S-oxidoreductase (rxn06077_c0), EC 1.8.4.13, 1.8.4.14
   H2O + L-Methionine + trdox <=> L-Methionine S-oxide + trdrd  (cytosol)
   Genes: SCH83566.1

14. O-acetyl-L-homoserine acetate-lyase (L-homocysteine forming) (rxn06078_c0)
   O-Acetyl-L-homoserine + H2S2O3 + trdrd => Acetate + H+ + Sulfite + Homocysteine + trdox  (cytosol)
   Genes: SCI31896.1 or SCH84083.1

15. O-Succinyl-L-homoserine succinate-lyase (deaminating; 2-oxobutanoate-forming) (rxn00740_c0), EC 2.5.1.48, 4.3.1.-
   H2O + O-Succinyl-L-homoserine => NH3 + Succinate + H+ + 2-Oxobutyrate  (cytosol)
   Genes: SCH83987.1

16. Acetyl-CoA:L-homoserine O-acetyltransferase (rxn01303_c0), EC 2.3.1.31
   Acetyl-CoA + L-Homoserine => CoA + O-Acetyl-L-homoserine  (cytosol)

17. O-acetyl-L-homoserine:hydrogen sulfide S-(3-amino-3-carboxypropyl)transferase (rxn00952_c0), EC 2.5.1.49, 4.2.99.10
   H2S + O-Acetyl-L-homoserine => Acetate + Homocysteine  (cytosol)
   Genes: SCI31896.1 or SCH84083.1

18. S-Adenosyl-L-homocysteine hydrolase (rxn00141_c0), EC 3.3.1.1
   H2O + S-Adenosyl-homocysteine => Homocysteine + Adenosine  (cytosol)